seed:Entner-Doudoroff Pathway in Escherichia coli K-12
Subsystem of Escherichia coli str. K-12 substr. MG1655 merged with RP_model_1_1 (brsynth/rptools), a genome-scale metabolic model of Escherichia coli K-12. It holds 9 reactions and 10 genes.
The model file names no subsystems; reactions are grouped by the subsystem or pathway that their identifiers have in BiGG, VMH, KEGG or MetaCyc, so a group may be only a fragment of its pathway.

reaction | equation | compartment | EC | gene rule | PMID
R3BABACC5 | H2O + 6-phospho-D-glucono-1,5-lactone → H(+) + 6-phospho-D-gluconate | cytoplasm | 3.1.1.31 | 6PGL_ECOLI | -
R2AC56194 | 6-phospho-D-gluconate → H2O + 2-dehydro-3-deoxy-6-phospho-D-gluconate | cytoplasm | 4.2.1.12 | EDD_ECOLI | -
R6BE75EA | 2-dehydro-3-deoxy-6-phospho-D-gluconate → pyruvate + D-glyceraldehyde 3-phosphate | cytoplasm | 4.1.2.14, 4.1.2.55 | ALKH_ECOLI | -
R95BAE1CE | H(+) + NADH + 3-phospho-D-glyceroyl phosphate ⇌ D-glyceraldehyde 3-phosphate + NAD(+) + phosphate | cytoplasm | 1.2.1.12, 1.2.1.59 | G3P1_ECOLI | -
R63B5848B | ATP + D-glucose → H(+) + D-glucopyranose 6-phosphate + ADP | cytoplasm | 2.7.1.1, 2.7.1.2 | GLK_ECOLI | -
R68E0BE6 | H2O + D-glucopyranose 1-phosphate(2-) → D-glucose + phosphate | periplasmic space | 3.1.3.1, 3.1.3.10, 3.1.3.2, 3.1.3.23, 3.1.3.29 | AGP_ECOLI | -
R7358338A | ATP + 2-dehydro-3-deoxy-D-gluconate → H(+) + 2-dehydro-3-deoxy-6-phospho-D-gluconate + ADP | cytoplasm | 2.7.1.178, 2.7.1.45 | KDGK_ECOLI | -
RB17E351B | ATP + D-gluconate → H(+) + 6-phospho-D-gluconate + ADP | cytoplasm | 2.7.1.12 | GNTK_ECOLI or IDNK_ECOLI | -
RD3DAA704 | 2-phospho-D-glycerate ⇌ H2O + phosphoenolpyruvate | cytoplasm | 4.2.1.11 | ENO_ECOLI | -